One subsystem of iCN718 strain model 470.1576, a genome-scale metabolic model of Acinetobacter baumannii strain 470.1576: 20 reactions and 35 genes.

- L-Aspartate + ATP C10H12N5O13P3 => 4-Phospho-L-aspartate + ADP C10H12N5O10P2 in the cytosol. Aspartate kinase (EC 2.7.2.4), encoded by ABAYE2596.
- 4-Phospho-L-aspartate + H+ + NADPH => L-Aspartate 4-semialdehyde + NADP+ + Phosphate in the cytosol. Aspartate-semialdehyde dehydrogenase (EC 1.2.1.11), encoded by ABAYE3348.
- ATP C10H12N5O13P3 + L-Homoserine => ADP C10H12N5O10P2 + H+ + O-Phospho-L-homoserine in the cytosol. Homoserine kinase (EC 2.7.1.39), encoded by ABAYE0244.
- H2O + O-Phospho-L-homoserine => Phosphate + L-Threonine in the cytosol. Threonine synthase (EC 4.2.3.1), encoded by ABAYE3531.
- L-Threonine => 2-Oxobutanoate + Ammonium in the cytosol. L-threonine deaminase (EC 4.3.1.19), encoded by ABAYE0691 or ABAYE1083 or ABAYE1649.
- ATP C10H12N5O13P3 + L-Threonine + TRNA(Thr) => AMP C10H12N5O7P + Diphosphate + L-Threonyl-tRNA(Thr) in the cytosol. Threonyl-tRNA synthetase (EC 6.1.1.3), encoded by ABAYE3169.
- 3-Phospho-D-glycerate + NAD+ => 3-Phosphohydroxypyruvate + H+ + NADH in the cytosol. Phosphoglycerate dehydrogenase (EC 1.1.1.95), encoded by ABAYE0332.
- 3-Phosphohydroxypyruvate + L-Glutamate => 2-Oxoglutarate + O-Phospho-L-serine in the cytosol. Phosphoserine transaminase (EC 2.6.1.52), encoded by ABAYE0877.
- L-2,4-Diaminobutanoate + 2-Oxoglutarate + 2 H+ => L-Aspartate 4-semialdehyde + L-Glutamate in the cytosol. DABAAT (EC 2.6.1.76), encoded by ABAYE1026.
- H2O + O-Phospho-L-serine => Phosphate + L-Serine in the cytosol. Phosphoserine phosphatase (L-serine) (EC 3.1.3.3), encoded by ABAYE0098.
- L-Serine <=> Ammonium + Pyruvate in the cytosol. L-serine deaminase (EC 4.3.1.15, 4.3.1.17, 4.3.1.19), encoded by ABAYE2377 or (ABAYE0691 or ABAYE1083 or ABAYE1649).
- D-Serine <=> Ammonium + Pyruvate in the cytosol. D-serine deaminase (EC 4.3.1.18), encoded by ABAYE2819.
- ATP C10H12N5O13P3 + L-Serine + TRNA(Ser) => AMP C10H12N5O7P + Diphosphate + L-Seryl-tRNA(Ser) in the cytosol. Seryl-tRNA synthetase (EC 6.1.1.11), encoded by ABAYE0757.
- L-Serine + 5,6,7,8-Tetrahydrofolate <=> Glycine + H2O + 5,10-Methylenetetrahydrofolate in the cytosol. Glycine hydroxymethyltransferase, reversible (EC 2.1.2.1), encoded by ABAYE2577 or ABAYE2646.
- ATP C10H12N5O13P3 + Glycine + TRNA(Gly) => AMP C10H12N5O7P + Glycyl-tRNA(Gly) + Diphosphate in the cytosol. Glycyl-tRNA synthetase (EC 6.1.1.14), encoded by ABAYE0367 and ABAYE0368.
- Dihydrolipoyl carrier protein LarG + NAD+ => H+ + Lipoyl carrier protein LarG + NADH in the cytosol. Dihydrolipoamide dehydrogenase, encoded by ABAYE0505 or ABAYE0782 or ABAYE1945.
- Betaine aldehyde + H2O + NAD+ => Glycine betaine + 2 H+ + NADH in the cytosol. Betaine-aldehyde dehydrogenase (EC 1.2.1.8), encoded by ABAYE2867.
- Betaine aldehyde + FAD + H2O => FADH2 + Glycine betaine + 2 H+ in the cytosol. BEF, encoded by ABAYE2868.
- Aminoacetone + O2 <=> Hydrogen peroxide + Methylglyoxal + Ammonia in the cytosol. CAOPT, encoded by tynA [ABAYE1710].
- H+ + Methylglyoxal + NADPH => Acetol cytosol + NADP+ in the cytosol. Aldose reductase (methylglyoxal) (EC 1.1.1, 1.1.1.-), encoded by ABAYE0043 or ABAYE0109 or ABAYE1356 or ABAYE2589 or ABAYE2607 or ABAYE2613 or ABAYE2618 or ABAYE2845 or ABAYE3187 or ABAYE3378.

Genes: ABAYE2596, ABAYE3348, ABAYE0244, ABAYE3531, ABAYE0332, ABAYE0505, ABAYE0782, ABAYE1945, ABAYE2377, ABAYE0691, ABAYE1083, ABAYE1649, ABAYE3169, ABAYE0757, ABAYE0367, ABAYE0368, ABAYE1026, ABAYE2867, ABAYE0043, ABAYE0109, ABAYE1356, ABAYE2589, ABAYE2607, ABAYE2613, ABAYE2618, ABAYE2845, ABAYE3187, ABAYE3378, ABAYE2819, ABAYE2868, tynA, ABAYE2577, ABAYE2646, ABAYE0098, ABAYE0877

Subsystem: Glycine, serine and threonine metabolism